beta-Alanine metabolism in Lactiplantibacillus plantarum
Subsystem of Lactobacillus plantarum strain BLS41 (Tjmoutinho/Lactobacillus), a genome-scale metabolic model of Lactiplantibacillus plantarum. It holds 3 reactions and 3 genes.
The model file names no subsystems; reactions are grouped by the subsystem or pathway that their identifiers have in BiGG, VMH, KEGG or MetaCyc, so a group may be only a fragment of its pathway.

reaction | equation | compartment | EC | gene rule | PMID
rxn00658_c: N-Acetyl-beta-alanine amidohydrolase | H2O + N-Acetyl-beta-alanine ⇌ Acetate + beta-Alanine | cytosol | 3.5.1.21 | 1590_._468_._peg_._2447 | -
rxn02182_c: beta-alanyl-CoA ammonia-lyase (acryloyl-CoA-forming) | beta-Alanyl-CoA ⇌ NH3 + Acrylyl-CoA | cytosol | 4.3.1.6 | 1590_._468_._peg_._2581 | -
rxn00346_c: L-aspartate 1-carboxy-lyase (beta-alanine-forming) | L-Aspartate + H+ → CO2 + beta-Alanine | cytosol | 4.1.1.11, 4.1.1.15 | 1590_._468_._peg_._1737 | -